One subsystem of AGORA2 Mycobacterium abscessus 3A 0930 R, a genome-scale metabolic model of Mycobacterium abscessus 3A 0930 R, version 2.01: 5 reactions and 3 genes.
Reactions are grouped by the subsystem they have in other AGORA2 strains.

1. Propanoate:CoA ligase (AMP-forming) irreversible
   ATP + H+ + Propionate => Propinol adenylate + Diphosphate  (cytoplasm)
   Genes: HJ98_RS23810

2. Propinol Adenylate:Coa Ligase (AMP-Forming) Ec:6.2.1.17 Ec:6.2.1.1
   Propinol adenylate + CoA <=> AMP + H+ + Propanoyl-CoA  (cytoplasm)
   Genes: HJ98_RS23810
   MetaNetX MNXR5630

3. ATP:(R)-Glycerate 3-Phosphotransferase Ec:2.7.1.31
   ATP + D-glycerate => 3-Phospho-D-glycerate + ADP + H+  (cytoplasm)
   Genes: HJ98_RS15930
   MetaNetX MNXR2756

4. Isocitrate:NADP+ Oxidoreductase (Decarboxylating) Ec:1.1.1.42
   Isocitrate + NADP+ <=> oxalatosuccinate(3-) + H+ + NADPH  (cytoplasm)
   Genes: HJ98_RS07160
   KEGG R01899; MetaNetX MNXR105340

5. Oxalosuccinate:NADP+ Oxidoreductase (Decarboxylating) Ec:1.1.1.42
   oxalatosuccinate(3-) + H+ => 2-Oxoglutarate + CO2  (cytoplasm)
   Genes: HJ98_RS07160
   KEGG R00268; MetaNetX MNXR105305

Subsystem: Unassigned